Valine, leucine and isoleucine biosynthesis in Helicobacter pylori oki102
Subsystem of 1382920.3 (emmamglass/Bacterial_Pathogens_GENRE_Database), a genome-scale metabolic model of Helicobacter pylori oki102. It holds 5 reactions and 1 gene.
The model file names no subsystems; reactions are grouped by the subsystem or pathway that their identifiers have in BiGG, VMH, KEGG or MetaCyc, so a group may be only a fragment of its pathway.
Gene identifiers with a prefix, such as hpyk:HPAKL86_03515, appear to be sequence matches in KEGG and can belong to other species.

reaction | equation | compartment | EC | gene rule | PMID
(R)-2,3-Dihydroxy-3-methylbutanoate:NADP+ oxidoreductase (isomerizing) | (2S)-2-hydroxy-2-methyl-3-oxobutanoate + NADPH + H+ <-> (2R)-2,3-dihydroxy-3-methylbutanoate + NADP | cytosol | 1.1.1.86 | hpyk:HPAKL86_03515 | -
(S)-2-Acetolactate methylmutase | (2S)-2-hydroxy-2-methyl-3-oxobutanoate <-> 2-Oxo-3-hydroxyisovalerate | cytosol | 1.1.1.86, 5.4.99.3 | hpyk:HPAKL86_03515 | -
(R)-2,3-Dihydroxy-3-methylbutanoate:NADP+ oxidoreductase | NADP + 2,3-Dihydroxy-isovalerate <-> NADPH + H+ + 2-Oxo-3-hydroxyisovalerate | cytosol | 1.1.1.86 | hpyk:HPAKL86_03515 | -
(S)-2-Aceto-2-hydroxybutanoate:NADP+ oxidoreductase (isomerizing) | 2-Aceto-2-hydroxybutanoate <-> (R)-3-Hydroxy-3-methyl-2-oxopentanoate | cytosol | 1.1.1.86, 5.4.99.3 | hpyk:HPAKL86_03515 | -
(R)-2,3-Dihydroxy-3-methylpentanoate:NADP+ oxidoreductase | 2,3-Dihydroxy-3-methylvalerate + NADP <-> NADPH + H+ + (R)-3-Hydroxy-3-methyl-2-oxopentanoate | cytosol | 1.1.1.86 | hpyk:HPAKL86_03515 | -